Pathway: Carotenoid biosynthesis - Staphylococcus aureus subsp. aureus ED98
KEGG pathway sad00906
Organism: Staphylococcus aureus subsp. aureus ED98 (Prokaryotes > Bacteria > Bacilli > Staphylococcus)
Derived from the reference map by orthology, which does not show that the pathway is active here.
Class: Metabolism > Metabolism of terpenoids and polyketides

Staphyloxanthin biosynthesis, bacteria, farnesyl-PP => staphyloxanthin (module M01038, complete in this genome):
(1) trans,trans-Farnesyl diphosphate => Presqualene diphosphate. 2 trans,trans-Farnesyl diphosphate <=> Diphosphate + Presqualene diphosphate (R00702, EC 2.5.1.96). Catalysed by 4,4'-diapophytoene synthase: crtM (SAAV_2628).
(2) Presqualene diphosphate => 4,4'-Diapophytoene. Presqualene diphosphate <=> 4,4'-Diapophytoene + Diphosphate (R09793, EC 2.5.1.96). Catalysed by 4,4'-diapophytoene synthase: crtM.
(3) 4,4'-Diapophytoene => 4,4'-Diaponeurosporene. 4,4'-Diapophytoene + 3 FAD <=> 4,4'-Diaponeurosporene + 3 FADH2 (R07653, EC 1.3.8.2). Catalysed by 4,4'-diapophytoene desaturase: crtN (SAAV_2627).
(4) 4,4'-Diaponeurosporene => 4,4'-Diaponeurosporen-4-al. 4,4'-Diaponeurosporene + 2 Reduced acceptor + 2 Oxygen <=> 4,4'-Diaponeurosporen-4-al + 2 Acceptor + 3 H2O (R09727, EC 1.14.99.44). Catalysed by diapolycopene oxygenase: SAAV_2630.
(5) 4,4'-Diaponeurosporen-4-al => 4,4'-Diaponeurosporenic acid. 4,4'-Diaponeurosporen-4-al + Reduced acceptor + Oxygen <=> 4,4'-Diaponeurosporenic acid + Acceptor + H2O (R09728, EC 1.2.99.-). Catalysed by 4,4'-diapolycopenoate synthase / 4,4'-diaponeurosporenal dehydrogenase: aldA2 (SAAV_1988); diapolycopene oxygenase: SAAV_2630.
(6) 4,4'-Diaponeurosporenic acid <=> Glucosyl-4,4'-diaponeurosporenoate (R07655, EC 2.4.1.-). Catalysed by 4,4'-diaponeurosporenoate glycosyltransferase: SAAV_2629.
(7) Glucosyl-4,4'-diaponeurosporenoate <=> Staphyloxanthin (R07656, EC 2.3.1.-). Catalysed by glycosyl-4,4'-diaponeurosporenoate acyltransferase: SAAV_2631.

Further reactions:
* 4,4'-Diaponeurosporene => 4,4'-Diaponeurosporenic acid. 4,4'-Diaponeurosporene + 3 Reduced acceptor + 3 Oxygen <=> 4,4'-Diaponeurosporenic acid + 3 Acceptor + 4 H2O (R07654). Catalysed by diapolycopene oxygenase: SAAV_2630.
* 4,4'-Diaponeurosporene => 4,4'-Diapolycopene. 4,4'-Diaponeurosporene + FAD <=> 4,4'-Diapolycopene + FADH2 (R09746, EC 1.3.8.2). Catalysed by 4,4'-diapophytoene desaturase: crtN.
* 4,4'-Diapolycopene => 4,4'-Diapolycopenedial. 4,4'-Diapolycopene + 4 Reduced acceptor + 4 Oxygen <=> 4,4'-Diapolycopenedial + 4 Acceptor + 6 H2O (R09671, EC 1.14.99.44). Catalysed by diapolycopene oxygenase: SAAV_2630.
* 4,4'-Diapolycopenedial => 4,4'-Diapolycopene-4,4'-dioate. 4,4'-Diapolycopenedial + 2 H2O + 2 Acceptor <=> 4,4'-Diapolycopene-4,4'-dioate + 2 Reduced acceptor (R11914, EC 1.2.99.10). Catalysed by 4,4'-diapolycopenoate synthase / 4,4'-diaponeurosporenal dehydrogenase: aldA2.

Modules complete in this genome:
* Staphyloxanthin biosynthesis, bacteria, farnesyl-PP => staphyloxanthin (M01038)
